One subsystem of EMBL GEMs Neisseria lactamica 020 06, a genome-scale metabolic model of Neisseria lactamica 020 06: 10 reactions and 1 gene.
The model file names no subsystems; reactions are grouped by the subsystem or pathway that their identifiers have in BiGG, VMH, KEGG or MetaCyc, so a group may be only a fragment of its pathway.

1. Fatty acid (dodecanoate) transport via facilitated irreversible diffusion (extracellular to periplasm)
   Dodecanoate (n-C12:0) [extracellular space] -> Dodecanoate (n-C12:0) [periplasm]
   Genes: WP_013448187.1

2. Fe(III)hydroxamine transport via ton system (extracellular)
   Fe(III)hydroxamate [extracellular space] + H+ [periplasm] -> H+ [cytosol] + Fe(III)hydroxamate [periplasm]

3. Hexadecanoate transport via facilitated irreversible diffusion (extracellular to periplasm)
   Hexadecanoate (n-C16:0) [extracellular space] -> Hexadecanoate (n-C16:0) [periplasm]
   Genes: WP_013448187.1

4. Hexadecenoate transport via facilitated irreversible diffusion (extracellular to periplasm)
   Hexadecenoate (n-C16:1) [extracellular space] -> Hexadecenoate (n-C16:1) [periplasm]
   Genes: WP_013448187.1

5. KDO(2)-lipid IV A transport via vector (periplasm to extracellular)
   KDO(2)-lipid IV(A) [periplasm] -> KDO(2)-lipid IV(A) [extracellular space]

6. Octadecanoate transport via facilitated irreversible diffusion (extracellular to periplasm)
   Octadecanoate (n-C18:0) [extracellular space] -> Octadecanoate (n-C18:0) [periplasm]
   Genes: WP_013448187.1

7. Octadecenoate (n-C18:1) transport via facilitated irreversible diffusion (extracellular to periplasm)
   Octadecenoate (n-C18:1) [extracellular space] -> Octadecenoate (n-C18:1) [periplasm]
   Genes: WP_013448187.1

8. Protoheme transport irreversible out via diffusion (periplasm to extracellular)
   Protoheme [periplasm] -> Protoheme [extracellular space]

9. Tetradecanoate transport via facilitated irreversible diffusion (extracellular to periplasm)
   Tetradecanoate (n-C14:0) [extracellular space] -> Tetradecanoate (n-C14:0) [periplasm]
   Genes: WP_013448187.1

10. Tetradecenoate transport via facilitated irreversible diffusion (extracellular to periplasm)
   Tetradecenoate (n-C14:1) [extracellular space] -> Tetradecenoate (n-C14:1) [periplasm]
   Genes: WP_013448187.1

Subsystem: Transport, Outer Membrane